Galactose metabolism in an organism or community that the file does not name
Subsystem of HepG2 (SysBioChalmers/EnzymeConstrained_humanModels), a genome-scale metabolic model of an organism or community that the file does not name. It holds 19 reactions and 28 genes.

- ATP + galactose => ADP + alpha-D-galactose-1-phosphate in the cytosol. HMR_4130 (EC 2.7.1.6), encoded by GALK1 or GALK2.
- glucose-1-phosphate + UDP-galactose <=> alpha-D-galactose-1-phosphate + UDP-glucose in the cytosol. HMR_4131 (EC 2.7.7.12), encoded by GALT.
- alpha-D-galactose-1-phosphate + UTP => PPi + UDP-galactose in the cytosol. HMR_8767 (EC 2.7.7.12), encoded by GALT.
- UDP-galactose <=> UDP-glucose in the cytosol. HMR_4128 (EC 5.1.3.2), encoded by GALE.
- galactose-1-phosphate + UDP-glucose => glucose-1-phosphate + UDP-galactose in the cytosol. HMR_4132 (EC 2.7.7.12), encoded by GALT.
- glucose-1-phosphate + UTP => PPi + UDP-glucose in the cytosol. HMR_3944 (EC 2.7.7.9), encoded by UGP2 or UGP1.
- H2O + sucrose => fructose + glucose in the extracellular. HMR_4303 (EC 3.2.1.10, 3.2.1.20, 3.2.1.48), encoded by SI or GAA or GANC or MGAM.
- 3-keto-beta-D-galactose + glucose <=> 3-ketolactose + H2O in the extracellular. HMR_4832 (EC 3.2.1.23), encoded by LCT or GLB1L or GLB1.
- lactose + NAD+ <=> 3-ketolactose + H+ + NADH in the extracellular. Lactose: (Acceptor) 3-Oxidoreductase (EC 1.1.99.13), no gene assigned.
- ATP + galactose => ADP + galactose-1-phosphate in the cytosol. HMR_4414 (EC 2.7.1.6), encoded by GALK1 or GALK2 or FAM227B.
- H2O + lactose => galactose + glucose in the extracellular. HMR_4415 (EC 3.2.1.23, 3.2.1.108), encoded by LCT or GLB1L or GLB1.
- galactosylglycerol + H2O => galactose + glycerol in the extracellular. HMR_4416 (EC 3.2.1.22, 3.2.1.23), encoded by GLA or GLB1 or RPL36A.
- glucose + UDP-galactose => lactose + UDP in the Golgi apparatus. HMR_7674 (EC 2.4.1.22), encoded by B4GALT1 or B4GALT2 or LALBA.
- ATP + D-tagatose => ADP + D-tagatose-6-phosphate in the cytosol. Ketohexokinase (EC 2.7.1.3), encoded by KHK.
- CDP + tagatose-1,6-bisphosphate <=> CTP + D-tagatose-6-phosphate in the cytosol. HMR_4774 (EC 2.7.1.11), encoded by PFKP or PFKL or PFKM.
- D-tagatose-6-phosphate + ITP <=> IDP + tagatose-1,6-bisphosphate in the cytosol. HMR_4775 (EC 2.7.1.11), encoded by PFKP or PFKL or PFKM.
- D-tagatose-6-phosphate <=> DHAP + glyceraldehyde in the cytosol. Fructose-Bisphosphate Aldolase (EC 4.1.2.13), encoded by ALDOC or ALDOB or ALDOA.
- H2O + lactose => galactose + glucose in the lysosome. HMR_8764 (EC 3.2.1.108), encoded by LCT.
- galactose + H+ + NADPH <=> galactitol + NADP+ in the cytosol. HMR_8766 (EC 1.1.1.21), encoded by AKR1B1 or AKR1B10.

Genes: UGP2, UGP1, GALE, GALK1, GALK2, GALT, SI, GAA, GANC, MGAM, FAM227B, LCT, GLB1L, GLB1, GLA, RPL36A, PFKP, PFKL, PFKM, B4GALT1, B4GALT2, LALBA, KHK, ALDOC, ALDOB, ALDOA, AKR1B1, AKR1B10